modelBMS (matthiaskoenig/cyfluxviz-toolbox): Pyruvate Metabolism
Organism: Escherichia coli str. K-12 substr. MG1655
9 reactions and 36 genes.

reaction | equation | compartment | EC | gene rule | PMID
acetate kinase | ATP + Acetate <-> ADP + Acetyl phosphate | cytoplasm | 2.7.2.1, 2.7.2.15 | (ackA) or (tdcD) or (purT) | -
phosphotransacetylase | Phosphate + Acetyl-CoA <-> CoA + Acetyl phosphate | cytoplasm | 2.3.1.8 | (pta) or (eutD) | -
acetyl-CoA synthetase | ATP + Acetate + CoA -> AMP + Diphosphate + Acetyl-CoA | cytoplasm | 6.2.1.1 | acs | -
acetaldehyde dehydrogenase (acetylating) | NAD+ + CoA + Acetaldehyde <-> H+ + NADH + Acetyl-CoA | cytoplasm | 1.2.1.10 | (mhpF) or (adhE) | -
alcohol dehydrogenase (ethanol) | NAD+ + Ethanol <-> H+ + NADH + Acetaldehyde | cytoplasm | 1.1.1.1, 1.1.1.71 | (frmA) or (adhE) or (adhP) | -
D-lactate dehydrogenase | NAD+ + D-Lactate <-> H+ + NADH + Pyruvate | cytoplasm | 1.1.1.28 | (dld) or (ldhA) | -
pyruvate formate lyase | CoA + Pyruvate -> Acetyl-CoA + Formate | cytoplasm | 2.3.1.54 | (pflD and pflC) or (grcA) and (pflA and pflB) or (pflA and tdcE) or (pflA and pflB) | -
Formate-hydrogen lyase | H+ + Formate -> CO2 + H2 | cytoplasm | - | (hyfB and hyfG and hyfH and hyfD and hyfJ and hyfI and hyfC and hyfF and hyfA and hyfE) and (fdhF) or (fdhF) and (hycE and hycC and hycB and hycD and hycF and hycG) | - Closed in the default model.
oxaloacetate decarboxylase | H+ + Oxaloacetate -> CO2 + Pyruvate | cytoplasm | 1.1.1.38, 1.1.1.40, 4.1.1.3 | eda | -